Path2Models BMID000000141250: Reactions with no subsystem (part 4 of 9)
Organism: Mycobacterium sp. (strain JLS)
1039 reactions and 897 genes.

reaction | equation | compartment | EC | gene rule | PMID
MNXR64089_i | H(+) + NADH(2-) + a trans-delta2-cis,cis-delta11,29-C48:3-[acp] <=> a cis,cis-delta11,29-C48:2-[acp] + NAD(+) | intracellular | 1.3.1.- | - | -
MNXR64010_i | a cis,cis-delta11,29-C48:2-[acp] + a malonyl-[acp] <=> a cis,cis-delta13,31-3-oxo-C50:2-[acp] + CO(2) + holo-[acyl-carrier protein] | intracellular | 2.3.1.179 | MetaCyc_GHV3_784_MONOMER or MetaCyc_GHV3_3401_MONOMER | -
MNXR64011_i | H(+) + a cis,cis-delta13,31-3-oxo-C50:2-[acp] + NADPH <=> a cis,cis-delta13,31-3-hydroxy C50:2-[acp] + NADP(+) | intracellular | 1.1.1.100 | MetaCyc_GHV3_233_MONOMER or MetaCyc_GHV3_1747_MONOMER or MetaCyc_GHV3_2507_MONOMER or MetaCyc_GHV3_5047_MONOMER | -
MNXR24416_i | a cis,cis-delta13,31-3-hydroxy C50:2-[acp] <=> a trans-delta2-cis,cis-delta13,31-C50:3-[acp] + H2O | intracellular | - | - | -
MNXR20971_i | H(+) + a trans-Δ3-cis-Δ9-hexadecenoyl-[acp] + NADPH <=> NADP(+) + a palmitoleoyl-[acp] | intracellular | 1.3.1.10 | - | -
MNXR37888_i | H2O + a palmitoleoyl-[acp] <=> H(+) + holo-[acyl-carrier protein] + palmitoleate | intracellular | 3.1.2.14 | - | -
MNXR37889_i | petroselinate + holo-[acyl-carrier protein] <=> a petroselinoyl-[acp] + H2O | intracellular | 3.1.2.14 | - | -
MNXR37479_i | intracellular S0 + holo-[acyl-carrier protein] <=> a perthiol + intracellular S0 | intracellular | - | - | -
MNXR37480_i | a DsrEFH complex + a perthiol <=> [DsrEFH complex] persulfide + holo-[acyl-carrier protein] | intracellular | - | - | -
MNXR21810_i | a DsrEFH complex + [DsrC] persulfide <=> [DsrEFH complex] persulfide + a DsrC sulfur carrier protein | intracellular | - | - | -
MNXR21792_i | a DsrC protein with an intramolecular disulfide bond <=> a DsrC sulfur carrier protein | intracellular | - | - | -
MNXR36854_i | H2O + an oleoyl-[acp] <=> oleate + holo-[acyl-carrier protein] | intracellular | 3.1.2.14 | - | -
MNXR64018_i | a cis-delta19-C38:1-[acp] + a malonyl-[acp] <=> a cis-delta21-3-oxo-C40:1-[acp] + CO(2) + holo-[acyl-carrier protein] | intracellular | 2.3.1.41 | MetaCyc_GHV3_3400_MONOMER or MetaCyc_GHV3_3448_MONOMER | -
MNXR64043_i | H(+) + a cis-delta21-3-oxo-C40:1-[acp] + NADPH <=> a cis-delta21-3-hydroxyC40:1-[acp] + NADP(+) | intracellular | 1.1.1.100 | - | -
MNXR24502_i | a cis-delta21-3-hydroxyC40:1-[acp] <=> a trans-delta2-cis-delta21-C40:2-[acp] + H2O | intracellular | - | - | -
MNXR24546_i | a cis,cis-delta3,21-C40:2-[acp] <=> a trans-delta2-cis-delta21-C40:2-[acp] | intracellular | - | - | -
MNXR57197_i: tetrachlorophenol,NADPH:oxygen oxidoreductase (hydroxylating) | H2O + NADP(+) + Tetrachlorohydroquinone <=> H(+) + 2,3,5,6-tetrachlorophenol + dioxygen + NADPH | intracellular | 1.14.13.50 | MetaCyc_GHV3_2896_MONOMER | -
MNXR14788_i: (S)-2-Hydroxy-acid:oxygen 2-oxidoreductase | hydrogen peroxide + a 2-oxocarboxylate <=> a (2S)-2-hydroxycarboxylate + dioxygen | intracellular | 1.1.3.15 | MetaCyc_GHV3_1037_MONOMER | -
MNXR15652_i: linalool,NADH:oxygen oxidoreductase (8-hydroxylating) | H(+) + NADH(2-) + linalool + dioxygen <=> (6E)-8-hydroxylinalool + H2O + NAD(+) | intracellular | 1.14.13.-, 1.14.13.151 | MetaCyc_GHV3_3023_MONOMER | -
MNXR64078_i | H(+) + NADH(2-) + a trans-delta2-cis,cis-delta9,27-C46:3-[acp] <=> a cis,cis-delta9,27-C46:2-[acp] + NAD(+) | intracellular | 1.3.1.- | - | -
MNXR64082_i | a cis,cis-delta11,29-3-oxo-C48:2-[acp] + CO(2) + holo-[acyl-carrier protein] <=> a cis,cis-delta9,27-C46:2-[acp] + a malonyl-[acp] | intracellular | 2.3.1.179 | MetaCyc_GHV3_784_MONOMER or MetaCyc_GHV3_3401_MONOMER | -
MNXR37831_i | 3 H2O + isobutyryl-CoA + 2 a malonyl-[acp] <=> CoA + 4 dioxygen + 8-methylnonenoate + 2 holo-[acyl-carrier protein] | intracellular | - | MetaCyc_GHV3_3691_MONOMER | -
MNXR64033_i | a cis-delta7-C26:1-[acp] + a malonyl-[acp] <=> a cis-delta9-3-oxo-C28:1-[acp] + CO(2) + holo-[acyl-carrier protein] | intracellular | 2.3.1.41 | MetaCyc_GHV3_3400_MONOMER or MetaCyc_GHV3_3448_MONOMER | -
MNXR64035_i | H(+) + a cis-delta9-3-oxo-C28:1-[acp] + NADPH <=> a cis-delta9-3-hydroxyC28:1-[acp] + NADP(+) | intracellular | 1.1.1.100 | - | -
MNXR24473_i | a cis-delta9-3-hydroxyC28:1-[acp] <=> a trans-delta2-cis-delta9-C28:2-[acp] + H2O | intracellular | - | - | -
MNXR64042_i | H(+) + NADH(2-) + a trans-delta2-cis-delta9-C28:2-[acp] <=> a cis-delta9-C28:1-[acp] + NAD(+) | intracellular | 1.3.1.- | - | -
MNXR64020_i | a cis-delta11-3-oxo-C30:1-[acp] + CO(2) + holo-[acyl-carrier protein] <=> a cis-delta9-C28:1-[acp] + a malonyl-[acp] | intracellular | 2.3.1.41 | MetaCyc_GHV3_3400_MONOMER or MetaCyc_GHV3_3448_MONOMER | -
MNXR37413_i | a 3-oxo-pimelyl-[acp] methyl ester + CO(2) + holo-[acyl-carrier protein] <=> a glutaryl-[acp] methyl ester + a malonyl-[acp] | intracellular | 2.3.1.41 | MetaCyc_GHV3_3400_MONOMER or MetaCyc_GHV3_3448_MONOMER | -
MNXR21508_i | H(+) + an enoylglutaryl-[acp] methyl ester + NADPH <=> a glutaryl-[acp] methyl ester + NADP(+) | intracellular | 1.3.1.10 | - | -
RXN-14014 | (S)-2,3,4,5-tetrahydrodipicolinate(2-) + NADP(+) + H2O <=> (4S)-4-hydroxy-2,3,4,5-tetrahydro-(2S)-dipicolinate + NADPH + H(+) | intracellular | - | MetaCyc_GHV3_2101_MONOMER or MetaCyc_GHV3_2582_MONOMER or MetaCyc_GHV3_2756_MONOMER or MetaCyc_GHV3_3421_MONOMER or MetaCyc_GHV3_3552_MONOMER or MetaCyc_GHV3_3598_MONOMER or MetaCyc_GHV3_3756_MONOMER or MetaCyc_GHV3_4214_MONOMER or MetaCyc_GHV3_4430_MONOMER or MetaCyc_GHV3_4781_MONOMER or MetaCyc_GHV3_4841_MONOMER or MetaCyc_GHV3_5330_MONOMER | -
MNXR2261_i: reduced-riboflavin:NADP+ oxidoreductase | 2 H(+) + riboflavin + NADPH <=> H(+) + reduced riboflavin + NADP(+) | intracellular | 1.5.1.30, 1.5.1.41 | MetaCyc_GHV3_1804_MONOMER or MetaCyc_GHV3_2104_MONOMER or MetaCyc_GHV3_3814_MONOMER or MetaCyc_GHV3_5313_MONOMER | -
MNXR62701_i | H(+) + NADPH + selenodiglutathione(2-) <=> H(+) + NADP(+) + glutathione + glutathioselenol(1-) | intracellular | - | - | -
MNXR24790_i | elemental sulfur + glutathione <=> S-sulfanylglutathionate(1-) | intracellular | - | - | -
MNXR23095_i | glutathione + intracellular S0 <=> S-sulfanylglutathionate(1-) | intracellular | - | - | -
MNXR37333_i | 2 H(+) + 2 S-sulfanylglutathionate(1-) <=> bisorganyltrisulfane + hydrogen sulfide | intracellular | - | - | -
MNXR49357_i | an electron-transfer-related quinone + hydrogen sulfide <=> intracellular S0 + an electron-transfer-related quinol | intracellular | 1.8.5.4 | MetaCyc_GHV3_347_MONOMER | -
MNXR63485_i | AH2 + poly(sulfide) macromolecule <=> poly(sulfide) macromolecule + hydrogen sulfide + an oxidized electron acceptor | intracellular | 1.97.1.3 | MetaCyc_GHV3_5655_MONOMER | -
MNXR37787_i | H(+) + poly(sulfide) macromolecule <=> elemental sulfur + hydrogen sulfide | intracellular | - | - | -
MNXR37630_i | H2O + carbonyl sulfide <=> H(+) + CO(2) + hydrogen sulfide | intracellular | - | - | -
MNXR22886_i | H(+) + 3-methyl-2-oxobutanoate <=> CO(2) + isobutyraldehyde | intracellular | 4.1.1.72 | - | -
MNXR63156_i | H(+) + NADH(2-) + isobutyryl-CoA <=> CoA + isobutyraldehyde + NAD(+) | intracellular | 1.2.1.10 | MetaCyc_GHV3_4258_MONOMER or MetaCyc_GHV3_5087_MONOMER | -
MNXR22890_i | H(+) + NADH(2-) + isobutyraldehyde <=> isobutanol + NAD(+) | intracellular | 1.1.1.1 | MetaCyc_GHV3_85_MONOMER or MetaCyc_GHV3_104_MONOMER or MetaCyc_GHV3_130_MONOMER or MetaCyc_GHV3_302_MONOMER or MetaCyc_GHV3_495_MONOMER or MetaCyc_GHV3_752_MONOMER or MetaCyc_GHV3_1107_MONOMER or MetaCyc_GHV3_1131_MONOMER or MetaCyc_GHV3_1189_MONOMER or MetaCyc_GHV3_1329_MONOMER or MetaCyc_GHV3_1530_MONOMER or MetaCyc_GHV3_1574_MONOMER or MetaCyc_GHV3_1627_MONOMER or MetaCyc_GHV3_1649_MONOMER or MetaCyc_GHV3_1698_MONOMER or MetaCyc_GHV3_1826_MONOMER or MetaCyc_GHV3_2015_MONOMER or MetaCyc_GHV3_2246_MONOMER or MetaCyc_GHV3_2340_MONOMER or MetaCyc_GHV3_2406_MONOMER or MetaCyc_GHV3_2479_MONOMER or MetaCyc_GHV3_2607_MONOMER or MetaCyc_GHV3_2718_MONOMER or MetaCyc_GHV3_2825_MONOMER or MetaCyc_GHV3_2827_MONOMER or MetaCyc_GHV3_3215_MONOMER or MetaCyc_GHV3_3257_MONOMER or MetaCyc_GHV3_3414_MONOMER or MetaCyc_GHV3_3439_MONOMER or MetaCyc_GHV3_3779_MONOMER or MetaCyc_GHV3_3953_MONOMER or MetaCyc_GHV3_4076_MONOMER or MetaCyc_GHV3_5011_MONOMER or MetaCyc_GHV3_5078_MONOMER or MetaCyc_GHV3_5118_MONOMER or MetaCyc_GHV3_5203_MONOMER or MetaCyc_GHV3_5421_MONOMER or MetaCyc_GHV3_5540_MONOMER or MetaCyc_GHV3_5763_MONOMER | -
MNXR64063_i | H(+) + NADH(2-) + a trans-delta2-cis,cis-delta7,25-C44:3-[acp] <=> a cis,cis-delta7,25-C44:2-[acp] + NAD(+) | intracellular | 1.3.1.- | - | -
MNXR64069_i | a cis,cis-delta7,25-C44:2-[acp] + a malonyl-[acp] <=> a cis,cis-delta9,27-3-oxo-C46:2-[acp] + CO(2) + holo-[acyl-carrier protein] | intracellular | 2.3.1.179 | MetaCyc_GHV3_784_MONOMER or MetaCyc_GHV3_3401_MONOMER | -
MNXR64073_i | H(+) + a cis,cis-delta9,27-3-oxo-C46:2-[acp] + NADPH <=> a cis,cis-delta9,27-3-hydroxyC46:2-[acp] + NADP(+) | intracellular | 1.1.1.100 | MetaCyc_GHV3_233_MONOMER or MetaCyc_GHV3_1747_MONOMER or MetaCyc_GHV3_2507_MONOMER or MetaCyc_GHV3_5047_MONOMER | -
MNXR24559_i | a cis,cis-delta9,27-3-hydroxyC46:2-[acp] <=> a trans-delta2-cis,cis-delta9,27-C46:3-[acp] + H2O | intracellular | - | - | -
MNXR1262_i | H(+) + cobalt-precorrin-6A + NADPH <=> cobalt-precorrin-6B + NADP(+) | intracellular | - | - | -
MNXR17541_i | H(+) + S-adenosyl-L-homocysteine + cobalt-precorrin-7 <=> S-adenosyl-L-methionine + cobalt-precorrin-6B | intracellular | 2.1.1.- | - | -
MNXR36765_i | 2 H(+) + precorrin-4(8-) + S-adenosyl-L-homocysteine <=> S-adenosyl-L-methionine + precorrin-3B | intracellular | 2.1.1.131 | MetaCyc_GHV3_2538_MONOMER | -
MNXR37261_i | H2O + NAD(+) + precorrin-3B <=> H(+) + NADH(2-) + precorrin-3A(7-) + dioxygen | intracellular | 1.14.13.83 | MetaCyc_GHV3_2540_MONOMER | -
MNXR23091_i | 2 H2O + L-1-piperideine-6-carboxylate + NAD(+) <=> H(+) + NADH(2-) + L-2-aminoadipate | intracellular | 1.2.1.- | - | -
MNXR64036_i | H(+) + NADH(2-) + a trans-delta2-cis,cis-delta5,23-C42:3-[acp] <=> a cis,cis-delta5,23-C42:2-[acp] + NAD(+) | intracellular | 1.3.1.- | - | -
MNXR64048_i | a cis,cis-delta5,23-C42:2-[acp] + a malonyl-[acp] <=> a cis,cis-delta7,25-3-oxo-C44:2-[acp] + CO(2) + holo-[acyl-carrier protein] | intracellular | 2.3.1.179 | MetaCyc_GHV3_784_MONOMER or MetaCyc_GHV3_3401_MONOMER | -
MNXR64056_i | H(+) + a cis,cis-delta7,25-3-oxo-C44:2-[acp] + NADPH <=> a cis,cis-delta7,25-3-hydroxyC44:2-[acp] + NADP(+) | intracellular | 1.1.1.100 | MetaCyc_GHV3_233_MONOMER or MetaCyc_GHV3_1747_MONOMER or MetaCyc_GHV3_2507_MONOMER or MetaCyc_GHV3_5047_MONOMER | -
MNXR24526_i | a cis,cis-delta7,25-3-hydroxyC44:2-[acp] <=> a trans-delta2-cis,cis-delta7,25-C44:3-[acp] + H2O | intracellular | - | - | -
MNXR9994_i | H(+) + 3alpha,12alpha-dihydroxy-7-oxo-5beta-cholanate + NADPH <=> 7-epicholate + NADP(+) | intracellular | 1.1.1.201 | - | -
MNXR6898_i: 12beta-hydroxysteroid:NADP+ 12-oxidoreductase | H(+) + 3alpha,7alpha-dihydroxy-12-oxo-5beta-cholanate + NADPH <=> 3alpha,7alpha,12beta-trihydroxy-5beta-cholanate + NADP(+) | intracellular | 1.1.1.238 | - | -
MNXR7088_i: 3alpha,7alpha,12alpha-trihydroxy-5beta-cholanate:NADP+ 12-oxidoreductase | H(+) + 3alpha,7alpha-dihydroxy-12-oxo-5beta-cholanate + NADPH <=> cholate + NADP(+) | intracellular | 1.1.1.176 | - | -
MNXR21502_i | H(+) + NADH(2-) + 3-dehydrocholate <=> cholate + NAD(+) | intracellular | 1.1.1.- | - | -
MNXR6858_i: 3alpha,7alpha,12alpha-Trihydroxy-5beta-cholanate:NAD+ 7-oxidoreductase | H(+) + NADH(2-) + 3alpha,12alpha-dihydroxy-7-oxo-5beta-cholanate <=> cholate + NAD(+) | intracellular | 1.1.1.159 | - | -
MNXR64083_i | H(+) + NADH(2-) + a trans-delta2-cis,cis-delta17,29-C48:3-[acp] <=> a cis,cis-delta17,29-C48:2-[acp] + NAD(+) | intracellular | 1.3.1.- | - | -
MNXR64087_i | a cis,cis-delta17,29-C48:2-[acp] + a malonyl-[acp] <=> a cis,cis-delta19,31-3-oxo-C50:2-[acp] + CO(2) + holo-[acyl-carrier protein] | intracellular | 2.3.1.179 | MetaCyc_GHV3_784_MONOMER or MetaCyc_GHV3_3401_MONOMER | -
MNXR64091_i | H(+) + a cis,cis-delta19,31-3-oxo-C50:2-[acp] + NADPH <=> a cis,cis-delta19,31-3-hydroxyC50:2-[acp] + NADP(+) | intracellular | 1.1.1.100 | MetaCyc_GHV3_233_MONOMER or MetaCyc_GHV3_1747_MONOMER or MetaCyc_GHV3_2507_MONOMER or MetaCyc_GHV3_5047_MONOMER | -
MNXR24411_i | a cis,cis-delta19,31-3-hydroxyC50:2-[acp] <=> a trans-delta2-cis,cis-delta19,31-C50:3-[acp] + H2O | intracellular | - | - | -
RXN-14023 | glycolaldehyde + H(+) + NADPH <=> ethylene glycol + NADP(+) | intracellular | - | MetaCyc_GHV3_83_MONOMER or MetaCyc_GHV3_189_MONOMER or MetaCyc_GHV3_210_MONOMER or MetaCyc_GHV3_608_MONOMER or MetaCyc_GHV3_1644_MONOMER or MetaCyc_GHV3_1772_MONOMER or MetaCyc_GHV3_1774_MONOMER or MetaCyc_GHV3_2000_MONOMER or MetaCyc_GHV3_2594_MONOMER or MetaCyc_GHV3_3719_MONOMER or MetaCyc_GHV3_3761_MONOMER or MetaCyc_GHV3_4179_MONOMER or MetaCyc_GHV3_4241_MONOMER or MetaCyc_GHV3_4246_MONOMER or MetaCyc_GHV3_4815_MONOMER or MetaCyc_GHV3_5004_MONOMER or MetaCyc_GHV3_5213_MONOMER | -
MNXR24381_i | a (1'-hydroxy-3',5'-dioxo-2'-(3''-oxobutanoyl)cyclohexyl)-3,5-dioxohexanethioate-[PKS-acp] + NADPH <=> a (1',5'-dihydroxy-3'-oxo-2'-(3''-oxobutanoyl)cyclohexyl)-3,5-dioxohexanethioate-[PKS-acp] + NADP(+) | intracellular | 1.3.1.- | MetaCyc_GHV3_26_MONOMER or MetaCyc_GHV3_2706_MONOMER or MetaCyc_GHV3_4340_MONOMER or MetaCyc_GHV3_5754_MONOMER | -
MNXR62516_i | H(+) + H(+) + apo-4'-lycopenoate + NADPH <=> apo-4'-lycopenal + H2O + NADP(+) | intracellular | 1.2.1.- | MetaCyc_GHV3_83_MONOMER or MetaCyc_GHV3_189_MONOMER or MetaCyc_GHV3_210_MONOMER or MetaCyc_GHV3_608_MONOMER or MetaCyc_GHV3_1644_MONOMER or MetaCyc_GHV3_1772_MONOMER or MetaCyc_GHV3_1774_MONOMER or MetaCyc_GHV3_2000_MONOMER or MetaCyc_GHV3_2594_MONOMER or MetaCyc_GHV3_3719_MONOMER or MetaCyc_GHV3_3761_MONOMER or MetaCyc_GHV3_4179_MONOMER or MetaCyc_GHV3_4241_MONOMER or MetaCyc_GHV3_4246_MONOMER or MetaCyc_GHV3_4815_MONOMER or MetaCyc_GHV3_5004_MONOMER or MetaCyc_GHV3_5213_MONOMER | -
MNXR21848_i | all-trans-3,4-didehydrolycopene <=> apo-4'-lycopenal | intracellular | - | MetaCyc_GHV3_3137_MONOMER or MetaCyc_GHV3_5281_MONOMER | -
MNXR1609_i: 2-dehydro-D-gluconate:NADP+ 2-oxidoreductase | H(+) + NADPH + 2,5-didehydro-D-gluconate <=> NADP(+) + 2-dehydro-D-gluconate | intracellular | 1.1.1.274 | MetaCyc_GHV3_1400_MONOMER or MetaCyc_GHV3_1929_MONOMER or MetaCyc_GHV3_1930_MONOMER | -
MNXR63167_i | H(+) + 3-oxosteroid + NADPH <=> 3alpha-sterol + NADP(+) | intracellular | 1.1.1.213, 1.1.1.50 | MetaCyc_GHV3_3816_MONOMER | -
MNXR62989_i | H(+) + NADPH + 3-oxo-docosapentaenoyl-CoA <=> NADP(+) + 3-hydroxy-docosapentaenoyl-CoA | intracellular | 1.1.1.100 | MetaCyc_GHV3_233_MONOMER or MetaCyc_GHV3_1747_MONOMER or MetaCyc_GHV3_2507_MONOMER or MetaCyc_GHV3_5047_MONOMER | -
MNXR62733_i | H(+) + NADPH + 3-oxo-eicosatrienoyl-CoA <=> NADP(+) + 3-hydroxy-eicosatrienoyl-CoA | intracellular | 1.1.1.100 | MetaCyc_GHV3_233_MONOMER or MetaCyc_GHV3_1747_MONOMER or MetaCyc_GHV3_2507_MONOMER or MetaCyc_GHV3_5047_MONOMER | -
MNXR64086_i | H(+) + a cis-delta17-3-oxo-C36:1-[acp] + NADPH <=> a cis-delta17-3-hydroxyC36:1-[acp] + NADP(+) | intracellular | 1.1.1.100 | MetaCyc_GHV3_233_MONOMER or MetaCyc_GHV3_1747_MONOMER or MetaCyc_GHV3_2507_MONOMER or MetaCyc_GHV3_5047_MONOMER | -
MNXR24591_i | a cis-delta17-3-hydroxyC36:1-[acp] <=> a trans-delta2-cis-delta17-C36:2-[acp] + H2O | intracellular | - | - | -
MNXR64092_i | H(+) + NADH(2-) + a trans-delta2-cis-delta17-C36:2-[acp] <=> a cis-delta17-C36:1-[acp] + NAD(+) | intracellular | 1.3.1.- | - | -
MNXR64009_i | a cis-delta17-C36:1-[acp] + a malonyl-[acp] <=> a cis-delta19-3-oxo-C38:1-[acp] + CO(2) + holo-[acyl-carrier protein] | intracellular | 2.3.1.41 | MetaCyc_GHV3_3400_MONOMER or MetaCyc_GHV3_3448_MONOMER | -
MNXR64012_i | H(+) + a cis-delta19-3-oxo-C38:1-[acp] + NADPH <=> a cis-delta19-3-hydroxyC38:1-[acp] + NADP(+) | intracellular | 1.1.1.100 | - | -
MNXR24417_i | a cis-delta19-3-hydroxyC38:1-[acp] <=> a trans-delta2-cis-delta19-C38:2-[acp] + H2O | intracellular | - | - | -
MNXR64015_i | H(+) + NADH(2-) + a trans-delta2-cis-delta19-C38:2-[acp] <=> a cis-delta19-C38:1-[acp] + NAD(+) | intracellular | 1.3.1.- | - | -
MNXR64072_i | H(+) + NADH(2-) + a trans-delta2-cis,cis-delta15,27-C46:3-[acp] <=> a cis,cis-delta15,27-C46:2-[acp] + NAD(+) | intracellular | 1.3.1.- | - | -
MNXR64076_i | a cis,cis-delta15,27-C46:2-[acp] + a malonyl-[acp] <=> a cis,cis-delta17,29-3-oxo-C48:2-[acp] + CO(2) + holo-[acyl-carrier protein] | intracellular | 2.3.1.179 | MetaCyc_GHV3_784_MONOMER or MetaCyc_GHV3_3401_MONOMER | -
MNXR64079_i | H(+) + a cis,cis-delta17,29-3-oxo-C48:2-[acp] + NADPH <=> a cis,cis-delta17,29-3-hydroxyC48:2-[acp] + NADP(+) | intracellular | 1.1.1.100 | MetaCyc_GHV3_233_MONOMER or MetaCyc_GHV3_1747_MONOMER or MetaCyc_GHV3_2507_MONOMER or MetaCyc_GHV3_5047_MONOMER | -
MNXR24568_i | a cis,cis-delta17,29-3-hydroxyC48:2-[acp] <=> a trans-delta2-cis,cis-delta17,29-C48:3-[acp] + H2O | intracellular | - | - | -
MNXR12304_i | nicotine N(1')-oxide + H2O + NADP(+) <=> (S)-nicotine + dioxygen + NADPH | intracellular | 1.14.13.8 | MetaCyc_GHV3_1742_MONOMER | -
MNXR19109_i: linalool,NADH:oxygen oxidoreductase (8-hydroxylating) | 3 H2O + (6E)-8-oxolinalool + 2 NAD(+) <=> 2 H(+) + 2 NADH(2-) + linalool + 2 dioxygen | intracellular | 1.14.13.151 | MetaCyc_GHV3_3023_MONOMER | -
MNXR64049_i | H(+) + NADH(2-) + a trans-delta2-cis,cis-delta13,25-C44:3-[acp] <=> a cis,cis-delta13,25-C44:2-[acp] + NAD(+) | intracellular | 1.3.1.- | - | -
MNXR64060_i | a cis,cis-delta13,25-C44:2-[acp] + a malonyl-[acp] <=> a cis,cis-delta15,27-3-oxo-C46:2-[acp] + CO(2) + holo-[acyl-carrier protein] | intracellular | 2.3.1.179 | MetaCyc_GHV3_784_MONOMER or MetaCyc_GHV3_3401_MONOMER | -
MNXR64065_i | H(+) + a cis,cis-delta15,27-3-oxo-C46:2-[acp] + NADPH <=> a cis,cis-delta15,27-3-hydroxyC46:2-[acp] + NADP(+) | intracellular | 1.1.1.100 | MetaCyc_GHV3_233_MONOMER or MetaCyc_GHV3_1747_MONOMER or MetaCyc_GHV3_2507_MONOMER or MetaCyc_GHV3_5047_MONOMER | -
MNXR24548_i | a cis,cis-delta15,27-3-hydroxyC46:2-[acp] <=> a trans-delta2-cis,cis-delta15,27-C46:3-[acp] + H2O | intracellular | - | - | -
MNXR20969_i | H(+) + a 3-oxo-cis-Δ9-hexadecenoyl-[acp] + NADPH <=> a 3R-hydroxy cis Δ9-hexadecenoyl-[acp] + NADP(+) | intracellular | 1.1.1.100 | MetaCyc_GHV3_233_MONOMER or MetaCyc_GHV3_1747_MONOMER or MetaCyc_GHV3_2507_MONOMER or MetaCyc_GHV3_5047_MONOMER | -
MNXR20970_i | a 3R-hydroxy cis Δ9-hexadecenoyl-[acp] <=> a trans-Δ3-cis-Δ9-hexadecenoyl-[acp] + H2O | intracellular | 4.2.1.59 | - | -
MNXR64080_i | H(+) + a cis-delta5-3-oxo-C24:1-[acp] + NADPH <=> a cis-delta5-3-hydroxyC24:1-[acp] + NADP(+) | intracellular | 1.1.1.100 | MetaCyc_GHV3_233_MONOMER or MetaCyc_GHV3_1747_MONOMER or MetaCyc_GHV3_2507_MONOMER or MetaCyc_GHV3_5047_MONOMER | -
MNXR24474_i | a cis-delta5-3-hydroxyC24:1-[acp] <=> a trans-delta2-cis-delta5-C24:2-[acp] + H2O | intracellular | - | - | -
MNXR64022_i | H(+) + NADH(2-) + a trans-delta2-cis-delta5-C24:2-[acp] <=> a cis-delta5-C24:1-[acp] + NAD(+) | intracellular | 1.3.1.- | - | -
MNXR64045_i | a cis-delta5-C24:1-[acp] + a malonyl-[acp] <=> a cis-delta7-3-oxo-C26:1-[acp] + CO(2) + holo-[acyl-carrier protein] | intracellular | 2.3.1.41 | MetaCyc_GHV3_3400_MONOMER or MetaCyc_GHV3_3448_MONOMER | -
MNXR64052_i | H(+) + a cis-delta7-3-oxo-C26:1-[acp] + NADPH <=> a cis-delta7-3-hydroxyC26:1-[acp] + NADP(+) | intracellular | 1.1.1.100 | - | -
MNXR24524_i | a cis-delta7-3-hydroxyC26:1-[acp] <=> a trans-delta2-cis-delta7-C26:2-[acp] + H2O | intracellular | - | - | -
MNXR64054_i | H(+) + NADH(2-) + a trans-delta2-cis-delta7-C26:2-[acp] <=> a cis-delta7-C26:1-[acp] + NAD(+) | intracellular | 1.3.1.- | - | -
MNXR64028_i | H(+) + NADH(2-) + a trans-delta2-cis,cis-delta11,23-C42:3-[acp] <=> a cis,cis-delta11,23-C42:2-[acp] + NAD(+) | intracellular | 1.3.1.- | - | -
MNXR64046_i | a cis,cis-delta11,23-C42:2-[acp] + a malonyl-[acp] <=> a cis,cis-delta13,25-3-oxo-C44:2-[acp] + CO(2) + holo-[acyl-carrier protein] | intracellular | 2.3.1.179 | MetaCyc_GHV3_784_MONOMER or MetaCyc_GHV3_3401_MONOMER | -
MNXR64031_i | H(+) + a cis,cis-delta13,25-3-oxo-C44:2-[acp] + NADPH <=> a cis,cis-delta13,25-3-hydroxyC44:2-[acp] + NADP(+) | intracellular | 1.1.1.100 | MetaCyc_GHV3_233_MONOMER or MetaCyc_GHV3_1747_MONOMER or MetaCyc_GHV3_2507_MONOMER or MetaCyc_GHV3_5047_MONOMER | -
MNXR24484_i | a cis,cis-delta13,25-3-hydroxyC44:2-[acp] <=> a trans-delta2-cis,cis-delta13,25-C44:3-[acp] + H2O | intracellular | - | - | -
MNXR7112_i: N,N-dimethylaniline,NADPH:oxygen oxidoreductase(N-oxide-forming) | H2O + N,N-dimethylaniline N-oxide + NADP(+) <=> H(+) + dioxygen + N,N-dimethylaniline + NADPH | intracellular | 1.14.13.8 | MetaCyc_GHV3_1742_MONOMER | -
MNXR4893_i: superoxide:superoxide oxidoreductase | 2 H(+) + 2 superoxide <=> hydrogen peroxide + dioxygen | intracellular | 1.15.1.1 | MetaCyc_GHV3_5475_MONOMER | -
MNXR61452_i | H(+) + (2Z,4E)-2-hydroxy-6-oxonona-2,4-diene-1,9-dioate <=> dioxygen + 3-(2,3-dihydroxyphenyl)propanoate | intracellular | 1.13.11.16 | MetaCyc_GHV3_3819_MONOMER or MetaCyc_GHV3_4070_MONOMER | -
MNXR9562_i: 2-oxoglutarate:oxygen oxidoreductase (decarboxylating, ethylene-forming) | 2 H(+) + 2-oxoglutarate + dioxygen <=> 3 CO(2) + H2O + ethene | intracellular | 1.13.12.19 | - | -
MNXR63219_i | H(+) + a 2(R)-hydroperoxy fatty acid <=> CO(2) + H2O + fatty aldehyde | intracellular | - | - | -
MNXR64148_i | H2O + fatty aldehyde + NAD(+) <=> 2 H(+) + NADH(2-) + a straight chain 2,3,4-saturated fatty acid | intracellular | 1.2.1.- | MetaCyc_GHV3_624_MONOMER or MetaCyc_GHV3_1618_MONOMER or MetaCyc_GHV3_2250_MONOMER | -
MNXR64067_i | H(+) + NADH(2-) + a trans-delta2-cis,cis-9,21-C40:3-[acp] <=> a cis,cis-delta9,21-C40:2-[acp] + NAD(+) | intracellular | 1.3.1.- | - | -
MNXR64070_i | a cis,cis-delta11,23-3-oxo-C42:2-[acp] + CO(2) + holo-[acyl-carrier protein] <=> a cis,cis-delta9,21-C40:2-[acp] + a malonyl-[acp] | intracellular | 2.3.1.179 | MetaCyc_GHV3_784_MONOMER or MetaCyc_GHV3_3401_MONOMER | -
MNXR64084_i | a cis-delta15-C34:1-[acp] + a malonyl-[acp] <=> a cis-delta17-3-oxo-C36:1-[acp] + CO(2) + holo-[acyl-carrier protein] | intracellular | 2.3.1.41 | MetaCyc_GHV3_3400_MONOMER or MetaCyc_GHV3_3448_MONOMER | -
MNXR37315_i | a 3-oxo-cis-Δ7-tetradecenoyl-[acp] + CO(2) + holo-[acyl-carrier protein] <=> a cis-Δ5-dodecenoyl-[acp] + a malonyl-[acp] | intracellular | 2.3.1.41 | MetaCyc_GHV3_237_MONOMER or MetaCyc_GHV3_2875_MONOMER or MetaCyc_GHV3_2878_MONOMER or MetaCyc_GHV3_2879_MONOMER or MetaCyc_GHV3_3504_MONOMER or MetaCyc_GHV3_3510_MONOMER or MetaCyc_GHV3_3400_MONOMER or MetaCyc_GHV3_3448_MONOMER | -
MNXR24132_i | H(+) + a trans-Δ3-cis-Δ5-dodecenoyl-[acp] + NADPH <=> a cis-Δ5-dodecenoyl-[acp] + NADP(+) | intracellular | 1.3.1.10 | - | -
MNXR64024_i | H(+) + a cis,cis-delta5,23-3-oxo-C42:2-[acp] + NADPH <=> a cis,cis-delta5,23-3-hydroxyC42:2-[acp] + NADP(+) | intracellular | 1.1.1.100 | MetaCyc_GHV3_233_MONOMER or MetaCyc_GHV3_1747_MONOMER or MetaCyc_GHV3_2507_MONOMER or MetaCyc_GHV3_5047_MONOMER | -
MNXR24461_i | a cis,cis-delta5,23-3-hydroxyC42:2-[acp] <=> a trans-delta2-cis,cis-delta5,23-C42:3-[acp] + H2O | intracellular | - | - | -
MNXR24442_i | NADPH + a 3-oxo-behenoyl-[acp] <=> NADP(+) + a (R)-3-hydroxybehenoyl-[acp] | intracellular | 1.1.1.100 | MetaCyc_GHV3_233_MONOMER or MetaCyc_GHV3_1747_MONOMER or MetaCyc_GHV3_2507_MONOMER or MetaCyc_GHV3_5047_MONOMER | -
MNXR24505_i | H2O + a trans-docos-2-enoyl-[acp] <=> a (R)-3-hydroxybehenoyl-[acp] | intracellular | 4.2.1.- | - | -
MNXR21510_i | H(+) + a 3-oxo-pimelyl-[acp] methyl ester + NADPH <=> a 3R-hydroxypimelyl-[acp] methyl ester + NADP(+) | intracellular | 1.1.1.100 | - | -
MNXR21511_i | a 3R-hydroxypimelyl-[acp] methyl ester <=> an enoylpimelyl-[acp] methyl ester + H2O | intracellular | 4.2.1.59 | - | -
MNXR21512_i | H(+) + an enoylpimelyl-[acp] methyl ester + NADPH <=> a pimelyl-[acp] methyl ester + NADP(+) | intracellular | 1.3.1.10 | - | -
MNXR21513_i | H(+) + a pimelyl-[acp] + methanol <=> a pimelyl-[acp] methyl ester + H2O | intracellular | 3.1.1.85 | - | -
MNXR64040_i | H(+) + a cis,cis-delta7,19-3-oxo-C38:2-[acp] + NADPH <=> a cis,cis-delta7,19-3-hydroxyC38:2-[acp] + NADP(+) | intracellular | 1.1.1.100 | MetaCyc_GHV3_233_MONOMER or MetaCyc_GHV3_1747_MONOMER or MetaCyc_GHV3_2507_MONOMER or MetaCyc_GHV3_5047_MONOMER | -
MNXR24491_i | a cis,cis-delta7,19-3-hydroxyC38:2-[acp] <=> a trans-delta2-cis-cis-delta7-19-C38:3-[acp] + H2O | intracellular | - | - | -
MNXR64050_i | H(+) + NADH(2-) + a trans-delta2-cis-cis-delta7-19-C38:3-[acp] <=> a cis,cis-delta7,19-C38:2-[acp] + NAD(+) | intracellular | 1.3.1.- | - | -
MNXR64023_i | a cis,cis-delta7,19-C38:2-[acp] + a malonyl-[acp] <=> a cis,cis-delta9,21-3-oxo-C40:2-[acp] + CO(2) + holo-[acyl-carrier protein] | intracellular | 2.3.1.179 | MetaCyc_GHV3_784_MONOMER or MetaCyc_GHV3_3401_MONOMER | -
MNXR64037_i | H(+) + a cis,cis-delta9,21-3-oxo-C40:2-[acp] + NADPH <=> a cis,cis-delta9,21-3-hydroxyC40:2-[acp] + NADP(+) | intracellular | 1.1.1.100 | MetaCyc_GHV3_233_MONOMER or MetaCyc_GHV3_1747_MONOMER or MetaCyc_GHV3_2507_MONOMER or MetaCyc_GHV3_5047_MONOMER | -
MNXR24492_i | a cis,cis-delta9,21-3-hydroxyC40:2-[acp] <=> a trans-delta2-cis,cis-9,21-C40:3-[acp] + H2O | intracellular | - | - | -
MNXR61943_i | H(+) + acetyl-CoA(4-) + NADPH + malonyl-CoA <=> CoA + CO(2) + oleate + NADP(+) | intracellular | 2.3.1.85 | MetaCyc_GHV3_3691_MONOMER | -
MNXR24590_i | a 3-oxo-C87-trans-keto-mycolate-[pks13-c-ppb] + CO(2) <=> a trans-keto-meroacyl-[pks13-ks] + a 2-carboxyl-cerotoyl-[pks13-c-ppb] | intracellular | 2.1.1.- | - | -
MNXR24581_i | a trans-keto-meroacyl-[pks13-n-ppb] <=> a trans-keto-meroacyl-[pks13-ks] | intracellular | 2.1.1.- | - | -
MNXR24589_i | a 3-oxo-C86-cis-keto-mycolate-[pks13-c-ppb] + CO(2) <=> a cis-keto-meroacyl-[pks13-ks] + a 2-carboxyl-cerotoyl-[pks13-c-ppb] | intracellular | 2.1.1.- | - | -
MNXR24580_i | a cis-keto-meroacyl-[pks13-n-ppb] <=> a cis-keto-meroacyl-[pks13-ks] | intracellular | 2.1.1.- | - | -
MNXR24587_i | a 3-oxo-C86-trans-methoxy-mycolate-[pks13-c-ppb] + CO(2) <=> a trans-methoxy-meroacyl-[pks13-ks] + a 2-carboxyl-cerotoyl-[pks13-c-ppb] | intracellular | 2.1.1.- | - | -
MNXR24579_i | a trans-methoxy-meroacyl-[pks13-n-ppb] <=> a trans-methoxy-meroacyl-[pks13-ks] | intracellular | 2.1.1.- | - | -
MNXR24586_i | a 3-oxo-C85-cis-methoxy-mycolate-[pks13-c-ppb] + CO(2) <=> a cis-methoxy-meroacyl-[pks13-ks] + a 2-carboxyl-cerotoyl-[pks13-c-ppb] | intracellular | 2.1.1.- | - | -
MNXR24565_i | a cis-methoxy-meroacyl-[pks13-n-ppb] <=> a cis-methoxy-meroacyl-[pks13-ks] | intracellular | 2.1.1.- | - | -
MNXR24585_i | a 3-oxo-C78-α-mycolate-[pks13-c-ppb] + CO(2) <=> an α-meroacyl-[pks13-ks] + a 2-carboxyl-cerotoyl-[pks13-c-ppb] | intracellular | 2.1.1.- | - | -
MNXR24551_i | an α-meroacyl-[pks13-n-ppb] <=> an α-meroacyl-[pks13-ks] | intracellular | 2.1.1.- | - | -
MNXR24486_i | a cis-keto-meroacyl-AMP + 2-carboxyl-cerotoyl-CoA <=> a cis-keto-meroacyl-[pks13-n-ppb] + CoA + AMP + a 2-carboxyl-cerotoyl-[pks13-c-ppb] | intracellular | 2.1.1.- | - | -
MNXR24485_i | CoA + a trans-methoxy-meroacyl-[pks13-n-ppb] + AMP + a 2-carboxyl-cerotoyl-[pks13-c-ppb] <=> a trans-methoxy-meroacyl-AMP + 2-carboxyl-cerotoyl-CoA | intracellular | 2.1.1.- | - | -
MNXR24487_i | CoA + a trans-keto-meroacyl-[pks13-n-ppb] + AMP + a 2-carboxyl-cerotoyl-[pks13-c-ppb] <=> a trans-keto-meroacyl-AMP + 2-carboxyl-cerotoyl-CoA | intracellular | 2.1.1.- | - | -
MNXR24596_i | a cis-methoxy-meroacyl-AMP + 2-carboxyl-cerotoyl-CoA <=> a cis-methoxy-meroacyl-[pks13-n-ppb] + CoA + AMP + a 2-carboxyl-cerotoyl-[pks13-c-ppb] | intracellular | 2.1.1.- | - | -
MNXR24451_i | an α-meroacyl-AMP + 2-carboxyl-cerotoyl-CoA <=> an α-meroacyl-[pks13-n-ppb] + CoA + AMP + a 2-carboxyl-cerotoyl-[pks13-c-ppb] | intracellular | 2.1.1.- | - | -
MNXR64061_i | H(+) + 2-carboxyl-cerotoyl-CoA <=> hexacosanoyl-CoA + CO(2) | intracellular | 6.4.1.3 | MetaCyc_GHV3_1784_MONOMER or MetaCyc_GHV3_2724_MONOMER or MetaCyc_GHV3_3402_MONOMER or MetaCyc_GHV3_3664_MONOMER or MetaCyc_GHV3_4724_MONOMER | -
MNXR8401_i: 3-(indol-3-yl)pyruvate:ferredoxin oxidoreductase (decarboxylating,CoA-indole-acetylating) | CO(2) + reduced ferredoxin + indol-3-ylacetyl-CoA(4-) <=> CoA + oxidized ferredoxin + 3-(indol-3-yl)pyruvate | intracellular | 1.2.7.8 | MetaCyc_GHV3_4257_MONOMER | -
MNXR61343_i: L-glutamate:ferredoxin oxidoreductase (deaminating) | 3 H(+) + NH4(+) + 2 reduced ferredoxin + 2-oxoglutarate <=> 2 oxidized ferredoxin + H2O + L-glutamate | intracellular | 1.4.7.1 | MetaCyc_GHV3_5700_MONOMER | -